B_thetaiotaomicron (behzadk/ParaGEM): Vitamins and Cofactor Biosynthesis
Organism: an organism or community that the file does not name
5 reactions and 3 genes.
The model file names no subsystems; reactions are grouped by the subsystem or pathway that their identifiers have in BiGG, VMH, KEGG or MetaCyc, so a group may be only a fragment of its pathway.

1. Oxygen Independent coproporphyrinogen-III oxidase
   2 S-Adenosyl-L-methionine + Coproporphyrinogen III + 2 NADPH + 2 Ferredoxin (oxidized form 4:2) => 2 CO2 + 2 5'-Deoxyadenosine + 2 H+ + 2 L-Methionine + 2 NADP+ + Protoporphyrinogen IX + 2 Ferredoxin (reduced form 4:2)  (cytosol)
   Genes: AAO77275_1

2. Hydroxymethylpyrimidine kinase (CTP)
   4-Amino-5-hydroxymethyl-2-methylpyrimidine + CTP => 4-Amino-2-methyl-5-phosphomethylpyrimidine + CDP + H+  (cytosol)
   Genes: AAO75897_1

3. Hydroxymethylpyrimidine kinase (UTP)
   4-Amino-5-hydroxymethyl-2-methylpyrimidine + UTP => 4-Amino-2-methyl-5-phosphomethylpyrimidine + H+ + UDP  (cytosol)
   Genes: AAO75897_1

4. Hydroxymethylpyrimidine kinase (GTP)
   4-Amino-5-hydroxymethyl-2-methylpyrimidine + GTP => 4-Amino-2-methyl-5-phosphomethylpyrimidine + GDP + H+  (cytosol)
   Genes: AAO75897_1

5. Phosphopantothenate-cysteine ligase, EC 6.3.2.5
   D-4'-Phosphopantothenate + CTP + L-Cysteine => N-((R)-4-Phosphopantothenoyl)-L-cysteine + CDP + H+ + Phosphate  (cytosol)
   Genes: AAO76469_1

Genes: AAO77275_1, AAO75897_1, AAO76469_1